Gemmata_massiliana (AuReMe/HoloInteract): flavin biosynthesis II (archaea)
Organism: Gemmata massiliana
4 reactions and 4 genes.

1. bifunctional riboflavin kinase/FAD synthetase
   FMN + ATP + H+ ⇌ FAD + diphosphate  (cytosol)
   Genes: SOIL9_RS40895

2. 2,5-diamino-6-(5-phosphoribitylamino)pyrimidin-4(3H)-one deaminase
   H+ + 2,5-diamino-6-(5-phospho-D-ribitylamino)pyrimidin-4(3H)-one + H2O → 5-amino-6-(5-phospho-D-ribitylamino)uracil + ammonium  (cytosol)
   Genes: SOIL9_RS34990

3. 6,7-dimethyl-8-ribityllumazine synthase
   5-amino-6-(D-ribitylamino)uracil + 1-deoxy-L-glycero-tetrulose 4-phosphate → H+ + 6,7-dimethyl-8-(1-D-ribityl)lumazine + phosphate + 2 H2O  (cytosol)
   Genes: SOIL9_RS23950

4. riboflavin synthase
   2 6,7-dimethyl-8-(1-D-ribityl)lumazine + H+ → 5-amino-6-(D-ribitylamino)uracil + riboflavin  (cytosol)
   Genes: SOIL9_RS24750